Pentose and glucuronate interconversions in Staphylococcus warneri
Subsystem of Staphylococcus_warneri (ChildrenGutMicrobialGEMs), a genome-scale metabolic model of Staphylococcus warneri. It holds 9 reactions.

reaction | equation | compartment | EC | gene rule | PMID
ATP:D-xylulose 5-phosphotransferase | ATP + D-Lyxulose <-> ADP + D-Xylulose5-phosphate | cytosol | 2.7.1.17 | - | -
ATP:L-ribulose 5-phosphotransferase | ATP + L-Ribulose <-> ADP + L-ribulose-5-phosphate | cytosol | 2.7.1.16 | - | -
D-Galacturonate ketol-isomerase | D-Galacturonate <-> D-Tagaturonate | cytosol | 5.3.1.12 | - | -
D-mannonate hydro-lyase | D-Mannonate -> H2O + 2-keto-3-deoxygluconate | cytosol | 4.2.1.8 | - | -
ATP:D-ribulose 5-phosphotransferase | ATP + D-Ribulose <-> ADP + D-Ribulose5-phosphate | cytosol | 2.7.1.16 | - | -
D-Mannonate:NAD+ 5-oxidoreductase | NAD + D-Mannonate <-> H+ + NADH + D-Fructuronate | cytosol | 1.1.1.57 | - | -
D-Glucuronate ketol-isomerase | Glucuronate <-> D-Fructuronate | cytosol | 5.3.1.12 | - | -
L-Arabitol:NADP+ 1-oxidoreductase | NADP + L-Lyxitol <-> H+ + NADPH + L-Arabinose | cytosol | 1.1.1.21 | - | -
UTP:alpha-D-glucose-1-phosphate uridylyltransferase | UTP + Glucose-1-phosphate <-> PPi + UDP-glucose | cytosol | 2.7.7.9 | - | -